FNED7-bin-3 (celawson87/reverseEcology): Folate biosynthesis
Organism: an organism or community that the file does not name
12 reactions and 8 genes.
The model file names no subsystems; reactions are grouped by the subsystem or pathway that their identifiers have in BiGG, VMH, KEGG or MetaCyc, so a group may be only a fragment of its pathway.

reaction | equation | compartment | EC | gene rule | PMID
rxn02504_c: 2 amino 4 hydroxy 6 D erythro 1 2 3 trihydroxypropyl 7 8 dihydropteridine glycolaldehyde lyase | Dihydroneopterin <-> Glycolaldehyde + 6-hydroxymethyl dihydropterin | cytosol | 4.1.2.25 | FNED7-bin-3_CDS_4545 | -
rxn02503_c: ATP 2 amino 4 hydroxy 6 hydroxymethyl 7 8 dihydropteridine 6 pyrophosphotransferase | ATP + 6-hydroxymethyl dihydropterin <-> AMP + H+ + 2-Amino-4-hydroxy-6-hydroxymethyl-7-8-dihydropteridinediphosphate | cytosol | 2.7.6.3 | FNED7-bin-3_CDS_4546 | -
rxn02201_c: 2 amino 4 hydroxy 6 hydroxymethyl 7 8 dihydropteridine diphosphate 4 aminobenzoate 2 amino 4 hydroxydihydropteridine 6 methenyltransferase | ABEE + 2-Amino-4-hydroxy-6-hydroxymethyl-7-8-dihydropteridinediphosphate -> PPi + H+ + Dihydropteroate | cytosol | 2.5.1.15 | FNED7-bin-3_CDS_4544 | -
rxn02200_c: 2 amino 4 hydroxy 6 hydroxymethyl 7 8 dihydropteridine 4 aminobenzoate 2 amino 4 hydroxydihydropteridine 6 methenyltransferase | ABEE + 6-hydroxymethyl dihydropterin <-> H2O + Dihydropteroate | cytosol | 2.5.1.15 | FNED7-bin-3_CDS_4544 | -
rxn01603_c: 7,8-dihydropteroate:L-glutamate ligase (ADP-forming) | ATP + L-Glutamate + Dihydropteroate -> ADP + Phosphate + H+ + Dihydrofolate | cytosol | 6.3.2.12, 6.3.2.17 | FNED7-bin-3_CDS_5111 and FNED7-bin-3_CDS_5111 | -
rxn01257_c: chorismate:L-glutamine aminotransferase | L-Glutamine + Chorismate <-> L-Glutamate + ADC | cytosol | 2.6.1.85 | FNED7-bin-3_CDS_3100 or FNED7-bin-3_CDS_3100 or FNED7-bin-3_CDS_3675 | -
rxn00689_c: Tetrahydrofolate:L-glutamate gamma-ligase (ADP-forming) | ATP + L-Glutamate + Tetrahydrofolate -> ADP + Phosphate + H+ + THF-L-glutamate | cytosol | 6.3.2.17 | FNED7-bin-3_CDS_5111 and FNED7-bin-3_CDS_5111 | -
rxn03841_c: 4-amino-4-deoxychorismate pyruvate-lyase | ADC -> Pyruvate + H+ + ABEE | cytosol | 4.1.3.38 | FNED7-bin-3_CDS_4566 | -
rxn00302_c: GTP 8 9 hydrolase | H2O + GTP -> Formamidopyrimidine nucleoside triphosphate | cytosol | 3.5.4.16 | FNED7-bin-3_CDS_4543 | -
rxn03419_c: formamidopyrimidine nucleoside triphosphate amidohydrolase | H2O + Formamidopyrimidine nucleoside triphosphate <-> Formate + H+ + 2,5-Diaminopyrimidine nucleoside triphosphate | cytosol | 3.5.4.16 | FNED7-bin-3_CDS_4543 | -
rxn03421_c: 2 5 Diaminopyrimidine nucleoside triphosphate mutase | 2,5-Diaminopyrimidine nucleoside triphosphate <-> 2,5-Diamino-6-(5'-triphosphoryl-3',4'-trihydroxy-2'-oxopentyl)- amino-4-oxopyrimidine | cytosol | 3.5.4.16 | FNED7-bin-3_CDS_4543 | -
rxn03174_c: 2 Amino 4 hydroxy 6 erythro 1 2 3 trihydroxypropyl dihydropteridine triphosphate hydrolase | 2,5-Diamino-6-(5'-triphosphoryl-3',4'-trihydroxy-2'-oxopentyl)- amino-4-oxopyrimidine -> H2O + 7,8-Dihydroneopterin 3'-triphosphate | cytosol | 3.5.4.16 | FNED7-bin-3_CDS_4543 | -